Pathway: 2-Oxocarboxylic acid metabolism - Variovorax xiamenensis
KEGG pathway vaw01210
Organism: Variovorax xiamenensis (Prokaryotes > Bacteria > Betaproteobacteria > Variovorax)
The steps and any description are KEGG's general ones. This genome's genes are matched to them by orthology.
Only part of this genome's gene assignments is listed here.
Class: Pathway map

[Valine/isoleucine biosynthesis, pyruvate => valine / 2-oxobutanoate => isoleucine (module M00019, complete in this genome)]
1. Pyruvate => (S)-2-Acetolactate. (S)-2-Acetolactate + CO2 <=> 2 Pyruvate (R00226, EC 2.2.1.6). Catalysed by acetolactate synthase I/III small subunit: ilvN (SFB74_14835).
2. (S)-2-Acetolactate <=> 3-Hydroxy-3-methyl-2-oxobutanoic acid (R05071, EC 1.1.1.86). Catalysed by ketol-acid reductoisomerase: ilvC (SFB74_14845).
3. 3-Hydroxy-3-methyl-2-oxobutanoic acid => (R)-2,3-Dihydroxy-3-methylbutanoate. (R)-2,3-Dihydroxy-3-methylbutanoate + NADP+ <=> 3-Hydroxy-3-methyl-2-oxobutanoic acid + NADPH + H+ (R04440, EC 1.1.1.86). Catalysed by ketol-acid reductoisomerase: ilvC.
* Alternative to steps 2-3: (S)-2-Acetolactate => (R)-2,3-Dihydroxy-3-methylbutanoate. (R)-2,3-Dihydroxy-3-methylbutanoate + NADP+ <=> (S)-2-Acetolactate + NADPH + H+ (R04439, EC 1.1.1.86). Catalysed by ketol-acid reductoisomerase: ilvC.
4. (R)-2,3-Dihydroxy-3-methylbutanoate => 3-Methyl-2-oxobutanoic acid. (R)-2,3-Dihydroxy-3-methylbutanoate <=> 3-Methyl-2-oxobutanoic acid + H2O (R04441, EC 4.2.1.9). Catalysed by dihydroxy-acid dehydratase: ilvD (SFB74_01800), ilvD (SFB74_18205), ilvD (SFB74_19420).
5. 3-Methyl-2-oxobutanoic acid <=> L-Valine. Reaction R01214.
6. New starting compound: 2-Oxobutanoate => (S)-2-Aceto-2-hydroxybutanoate. Pyruvate + 2-Oxobutanoate <=> (S)-2-Aceto-2-hydroxybutanoate + CO2 (R08648, EC 2.2.1.6). Catalysed by acetolactate synthase I/III small subunit: ilvN.
7. (S)-2-Aceto-2-hydroxybutanoate <=> (R)-3-Hydroxy-3-methyl-2-oxopentanoate (R05069, EC 1.1.1.86). Catalysed by ketol-acid reductoisomerase: ilvC.
8. (R)-3-Hydroxy-3-methyl-2-oxopentanoate => (R)-2,3-Dihydroxy-3-methylpentanoate. (R)-2,3-Dihydroxy-3-methylpentanoate + NADP+ <=> (R)-3-Hydroxy-3-methyl-2-oxopentanoate + NADPH + H+ (R05068, EC 1.1.1.86). Catalysed by ketol-acid reductoisomerase: ilvC.
9. (R)-2,3-Dihydroxy-3-methylpentanoate => (S)-3-Methyl-2-oxopentanoic acid. (R)-2,3-Dihydroxy-3-methylpentanoate <=> (S)-3-Methyl-2-oxopentanoic acid + H2O (R05070, EC 4.2.1.9). Catalysed by dihydroxy-acid dehydratase: ilvD.
10. (S)-3-Methyl-2-oxopentanoic acid <=> L-Isoleucine. Reaction R02199.

[Ornithine biosynthesis, glutamate => ornithine (module M00028, complete in this genome)]
1. L-Glutamate => N-Acetyl-L-glutamate. Acetyl-CoA + L-Glutamate <=> CoA + N-Acetyl-L-glutamate (R00259, EC 2.3.1.1). Catalysed by amino-acid N-acetyltransferase: argA (SFB74_15685); N-acetylglutamate synthase: SFB74_00165.
2. N-Acetyl-L-glutamate => N-Acetyl-L-glutamate 5-phosphate. ATP + N-Acetyl-L-glutamate <=> ADP + N-Acetyl-L-glutamate 5-phosphate (R02649, EC 2.7.2.8). Catalysed by acetylglutamate kinase: argB (SFB74_04585).
3. N-Acetyl-L-glutamate 5-phosphate => N-Acetyl-L-glutamate 5-semialdehyde. N-Acetyl-L-glutamate 5-semialdehyde + Orthophosphate + NADP+ <=> N-Acetyl-L-glutamate 5-phosphate + NADPH + H+ (R03443, EC 1.2.1.38). Catalysed by N-acetyl-gamma-glutamyl-phosphate reductase: argC (SFB74_32430).
4. N-Acetyl-L-glutamate 5-semialdehyde => N-Acetylornithine. N-Acetylornithine + 2-Oxoglutarate <=> N-Acetyl-L-glutamate 5-semialdehyde + L-Glutamate (R02283, EC 2.6.1.11). Catalysed by acetylornithine/N-succinyldiaminopimelate aminotransferase: SFB74_09030.
5. N-Acetylornithine => L-Ornithine. N-Acetylornithine + H2O <=> Acetate + L-Ornithine (R00669, EC 3.5.1.16). Catalysed by acetylornithine deacetylase: argE (SFB74_02335), argE (SFB74_18590).

[Leucine biosynthesis, 2-oxoisovalerate => 2-oxoisocaproate (module M00432, complete in this genome)]
1. 3-Methyl-2-oxobutanoic acid + Acetyl-CoA => alpha-Isopropylmalate. Reaction R01213.
2. alpha-Isopropylmalate => (2R,3S)-3-Isopropylmalate. alpha-Isopropylmalate <=> 2-Isopropylmaleate + H2O (R03968, EC 4.2.1.33). Catalysed by 3-isopropylmalate/(R)-2-methylmalate dehydratase large subunit: leuC (SFB74_06140), leuC (SFB74_08815); 3-isopropylmalate/(R)-2-methylmalate dehydratase small subunit: leuD (SFB74_06135), leuD (SFB74_08810). Then: (2R,3S)-3-Isopropylmalate <=> 2-Isopropylmaleate + H2O (R04001, EC 4.2.1.33). Catalysed by 3-isopropylmalate/(R)-2-methylmalate dehydratase large subunit: leuC; 3-isopropylmalate/(R)-2-methylmalate dehydratase small subunit: leuD.
3. (2R,3S)-3-Isopropylmalate => 4-Methyl-2-oxopentanoate. (2R,3S)-3-Isopropylmalate + NAD+ <=> (2S)-2-Isopropyl-3-oxosuccinate + NADH + H+ (R04426, EC 1.1.1.85). Catalysed by 3-isopropylmalate dehydrogenase: leuB (SFB74_08805). Then: 4-Methyl-2-oxopentanoate + CO2 <=> (2S)-2-Isopropyl-3-oxosuccinate (R01652). Non-enzymatic.

[Citrate cycle, first carbon oxidation, oxaloacetate => 2-oxoglutarate (module M00010, complete in this genome)]
1. Oxaloacetate + Acetyl-CoA => Citrate. Citrate + CoA <=> Acetyl-CoA + H2O + Oxaloacetate (R00351, EC 2.3.3.5). Catalysed by 2-methylcitrate synthase: prpC (SFB74_26950).
2. Citrate => Isocitrate. Reaction R01325 then R01900 or R01324.
3. Isocitrate => 2-Oxoglutarate. Isocitrate + NAD+ <=> 2-Oxoglutarate + CO2 + NADH + H+ (R00709, EC 1.1.1.41). Catalysed by isocitrate dehydrogenase (NAD+): SFB74_25960.

[Isoleucine biosynthesis, pyruvate => 2-oxobutanoate (module M00535, partly present)]
1. Pyruvate => (R)-2-Methylmalate. Reaction R07399.
2. (R)-2-Methylmalate => 2-Methylmaleate. (R)-2-Methylmalate <=> 2-Methylmaleate + H2O (R03896, EC 4.2.1.35). Catalysed by 3-isopropylmalate/(R)-2-methylmalate dehydratase large subunit: leuC; 3-isopropylmalate/(R)-2-methylmalate dehydratase small subunit: leuD.
3. 2-Methylmaleate => D-erythro-3-Methylmalate. 2-Methylmaleate + H2O <=> D-erythro-3-Methylmalate (R03898, EC 4.2.1.35). Catalysed by 3-isopropylmalate/(R)-2-methylmalate dehydratase large subunit: leuC; 3-isopropylmalate/(R)-2-methylmalate dehydratase small subunit: leuD.
4. D-erythro-3-Methylmalate => 2-Oxobutanoate. 2-Oxobutanoate + CO2 + NADH + H+ <=> D-erythro-3-Methylmalate + NAD+ (R00994, EC 1.1.1.85). Catalysed by 3-isopropylmalate dehydrogenase: leuB.

[Further reactions]
* 4-Phospho-L-aspartate => L-Aspartate 4-semialdehyde. L-Aspartate 4-semialdehyde + Orthophosphate + NADP+ <=> 4-Phospho-L-aspartate + NADPH + H+ (R02291, EC 1.2.1.11). Catalysed by aspartate-semialdehyde dehydrogenase: asd (SFB74_08800).
* Links 2-Oxoglutarate + L-Phenylalanine and L-Glutamate + Phenylpyruvate. L-Phenylalanine + 2-Oxoglutarate <=> Phenylpyruvate + L-Glutamate (R00694, EC 2.6.1.1). Catalysed by aspartate aminotransferase: SFB74_02225.
* Links 2-Oxoglutarate + L-Tyrosine and L-Glutamate + 3-(4-Hydroxyphenyl)pyruvate. L-Tyrosine + 2-Oxoglutarate <=> 3-(4-Hydroxyphenyl)pyruvate + L-Glutamate (R00734, EC 2.6.1.1). Catalysed by aspartate aminotransferase: SFB74_02225.
* 2-Oxoglutarate => Succinyl-CoA. 2-Oxoglutarate + CoA + NAD+ <=> Succinyl-CoA + CO2 + NADH + H+ (R08549, EC 1.2.1.105). Catalysed by dihydrolipoyl dehydrogenase: lpdA (SFB74_13780), lpdA (SFB74_13830); 2-oxoglutarate dehydrogenase E2 component (dihydrolipoamide succinyltransferase): odhB (SFB74_13825).
* 2-Oxoadipate => Glutaryl-CoA. 2-Oxoadipate + CoA + NAD+ <=> Glutaryl-CoA + CO2 + NADH + H+ (R01933, EC 1.2.1.-). Catalysed by dihydrolipoyl dehydrogenase: lpdA; 2-oxoglutarate dehydrogenase E2 component (dihydrolipoamide succinyltransferase): odhB.
* Pyruvate => Acetyl-CoA. Pyruvate + CoA + NAD+ <=> Acetyl-CoA + CO2 + NADH + H+ (R00209, EC 1.2.1.104). Catalysed by pyruvate dehydrogenase E1 component: aceE (SFB74_13765), mdeB (SFB74_32150); dihydrolipoyl dehydrogenase: lpdA; pyruvate dehydrogenase E2 component (dihydrolipoyllysine-residue acetyltransferase): aceF (SFB74_13770).
* 3-Methyl-2-oxobutanoic acid => 2-Methylpropanoyl-CoA. 3-Methyl-2-oxobutanoic acid + CoA + NAD+ <=> 2-Methylpropanoyl-CoA + CO2 + NADH + H+ (R01210, EC 1.2.1.25). Catalysed by dihydrolipoyl dehydrogenase: lpdA.
* (S)-3-Methyl-2-oxopentanoic acid => (S)-2-Methylbutanoyl-CoA. (S)-3-Methyl-2-oxopentanoic acid + CoA + NAD+ <=> (S)-2-Methylbutanoyl-CoA + CO2 + NADH + H+ (R03171, EC 1.2.1.25). Catalysed by dihydrolipoyl dehydrogenase: lpdA.
* Oxaloacetate <=> L-Aspartate. L-Aspartate + 2-Oxoglutarate <=> Oxaloacetate + L-Glutamate (R00355, EC 2.6.1.1). Catalysed by aspartate aminotransferase: SFB74_02225.
* alpha-Isopropylmalate => (2R,3S)-3-Isopropylmalate. (2R,3S)-3-Isopropylmalate <=> alpha-Isopropylmalate (R10170, EC 4.2.1.33). Catalysed by 3-isopropylmalate/(R)-2-methylmalate dehydratase large subunit: leuC; 3-isopropylmalate/(R)-2-methylmalate dehydratase small subunit: leuD.
* (2R,3S)-3-Isopropylmalate => 4-Methyl-2-oxopentanoate. (2R,3S)-3-Isopropylmalate + NAD+ <=> 4-Methyl-2-oxopentanoate + CO2 + NADH + H+ (R10052, EC 1.1.1.85). Catalysed by 3-isopropylmalate dehydrogenase: leuB.
* 4-Methyl-2-oxopentanoate => 3-Methylbutanoyl-CoA. 4-Methyl-2-oxopentanoate + CoA + NAD+ <=> 3-Methylbutanoyl-CoA + CO2 + NADH + H+ (R01651, EC 1.2.1.25). Catalysed by dihydrolipoyl dehydrogenase: lpdA.
* 2-(2'-Methylthio)ethylmalic acid <=> 3-(2'-Methylthio)ethylmalic acid (R08620, EC 4.2.1.170). Catalysed by 3-isopropylmalate/(R)-2-methylmalate dehydratase large subunit: leuC.
* 2-(3'-Methylthio)propylmalic acid <=> 3-(3'-Methylthio)propylmalic acid (R08624, EC 4.2.1.170). Catalysed by 3-isopropylmalate/(R)-2-methylmalate dehydratase large subunit: leuC.
* 2-(4'-Methylthio)butylmalic acid <=> 3-(4'-Methylthio)butylmalic acid (R08628, EC 4.2.1.170). Catalysed by 3-isopropylmalate/(R)-2-methylmalate dehydratase large subunit: leuC.
* 2-(5'-Methylthio)pentylmalic acid <=> 3-(5'-Methylthio)pentylmalic acid (R08634, EC 4.2.1.170). Catalysed by 3-isopropylmalate/(R)-2-methylmalate dehydratase large subunit: leuC.
* 2-(6'-Methylthio)hexylmalic acid <=> 3-(6'-Methylthio)hexylmalic acid (R08641, EC 4.2.1.170). Catalysed by 3-isopropylmalate/(R)-2-methylmalate dehydratase large subunit: leuC.
* 2-(7'-Methylthio)heptylmalic acid <=> 3-(7'-Methylthio)heptylmalic acid (R08645, EC 4.2.1.170). Catalysed by 3-isopropylmalate/(R)-2-methylmalate dehydratase large subunit: leuC.

[Modules complete in this genome]
* Valine/isoleucine biosynthesis, pyruvate => valine / 2-oxobutanoate => isoleucine (M00019)
* Ornithine biosynthesis, glutamate => ornithine (M00028)
* Citrate cycle, first carbon oxidation, oxaloacetate => 2-oxoglutarate (M00010)
* Citrate cycle, second carbon oxidation, 2-oxoglutarate => oxaloacetate (M00011)
* Leucine biosynthesis, 2-oxoisovalerate => 2-oxoisocaproate (M00432)
* Pyruvate oxidation, pyruvate => acetyl-CoA (M00307)
